filtered-Reactions.tbl (DriesClose/Validation-PaRMMoSaHN): putrescine degradation IV
Organism: an organism or community that the file does not name
3 reactions and 3 genes.

- 2 H+ + NADH + beta-Alanine <=> H2O + NAD + 3-Aminopropanal in the cytosol. 3-aminopropanal:NAD+ oxidoreductase (EC 1.2.1.19, 1.5.1.35), encoded by EGBHEG_04120 or EGBHEG_26430 or EGBHEG_26450. KEGG R00904; MetaNetX MNXR95748.
- H2O + NAD + 4-Aminobutanal => 2 H+ + NADH + GABA in the cytosol. 4-aminobutanal:NAD+ 1-oxidoreductase (EC 1.2.1.19, 1.5.1.35), encoded by EGBHEG_04120 or EGBHEG_26430 or EGBHEG_26450. KEGG R02549; MetaNetX MNXR95191.
- 2 H2O + NAD + 1-Pyrroline => 2 H+ + NADH + GABA in the cytosol. 1-pyrroline dehydrogenase (EC 1.2.1.19, 1.5.1.35), encoded by EGBHEG_04120 or EGBHEG_26430 or EGBHEG_26450. MetaNetX MNXR114986.

Genes: EGBHEG_04120, EGBHEG_26430, EGBHEG_26450